Cardiolipin Biosynthesis CL(16:0/20:4(5Z,8Z,11Z,14Z)/20:5(5Z,8Z,11Z,14Z,17Z)/22:6(4Z,7Z,10Z,13Z,16Z,19Z)) (SMP0207515)

Organism: Homo sapiens
Category: Metabolic

Reactions among these elements
1. Dihydroxyacetone phosphate + NADH => Glycerol 3-phosphate + NAD; catalyst: Glycerol-3-phosphate dehydrogenase [NAD(+)], cytoplasmic (GPD1)
2. LysoPA(16:0/0:0) + Arachidonyl-CoA => PA(16:0/20:4(5Z,8Z,11Z,14Z)) + Coenzyme A; catalyst: 1-Acyl-sn-glycerol-3-phosphate acyltransferase epsilon (AGPAT5)
3. Cytidine triphosphate + PA(16:0/20:4(5Z,8Z,11Z,14Z)) => Pyrophosphate + CDP-DG(16:0/20:4(5Z,8Z,11Z,14Z)); catalyst: Phosphatidate cytidylyltransferase 2 (CDS2)
4. CDP-DG(16:0/20:4(5Z,8Z,11Z,14Z)) + Glycerol 3-phosphate => PGP(16:0/20:4(5Z,8Z,11Z,14Z)) + Cytidine monophosphate; catalyst: CDP-diacylglycerol--glycerol-3-phosphate 3-phosphatidyltransferase, mitochondrial (PGS1)

Proteins
Glycerol-3-phosphate dehydrogenase [NAD(+)], cytoplasmic (GPD1, P21695); 1-Acyl-sn-glycerol-3-phosphate acyltransferase epsilon (AGPAT5, Q9NUQ2); Phosphatidate cytidylyltransferase 2 (CDS2, O95674); CDP-diacylglycerol--glycerol-3-phosphate 3-phosphatidyltransferase, mitochondrial (PGS1, Q32NB8); Phosphatidylglycerophosphatase and protein-tyrosine phosphatase 1 (PTPMT1, Q8WUK0); Cardiolipin synthase (CRLS1, Q9UJA2); Glycerol-3-phosphate acyltransferase

Genes in the diagram
GPAM

Metabolites
Arachidonyl-CoA; CDP-DG(16:0/20:4(5Z,8Z,11Z,14Z)); Coenzyme A; Cytidine monophosphate; Cytidine triphosphate; Dihydroxyacetone phosphate; Glycerol 3-phosphate; Hydrogen Ion; LysoPA(16:0/0:0); NAD; NADH; PA(16:0/20:4(5Z,8Z,11Z,14Z)); PG(16:0/16:0); PGP(16:0/20:4(5Z,8Z,11Z,14Z)); Phosphate; Pyrophosphate; Water

Summary
Cardiolipin (CL) is an important component of the inner mitochondrial membrane where it constitutes about 20% of the total lipid composition. It is essential for the optimal function of numerous enzymes that are involved in mitochondrial energy metabolism (Wikipedia). Cardiolipin biosynthesis occurs mainly in the mitochondria, but there also exists an alternative synthesis route for CDP-diacylglycerol that takes place in the endoplasmic reticulum. This second route may supplement this pathway. All membrane-localized enzymes are coloured dark green in the image. First, dihydroxyacetone phosphate (or glycerone phosphate) from glycolysis is used by the cytosolic enzyme glycerol-3-phosphate dehydrogenase [NAD(+)] to synthesize sn-glycerol 3-phosphate. Second, the mitochondrial outer membrane enzyme glycerol-3-phosphate acyltransferase esterifies an acyl-group to the sn-1 position of sn-glycerol 3-phosphate to form 1-acyl-sn-glycerol 3-phosphate (lysophosphatidic acid or LPA). Third, the enzyme 1-acyl-sn-glycerol-3-phosphate acyltransferase converts LPA into phosphatidic acid (PA or 1,2-diacyl-sn-glycerol 3-phosphate) by esterifying an acyl-group to the sn-2 position of the glycerol backbone. PA is then transferred to the inner mitochondrial membrane to continue cardiolipin synthesis. Fourth, magnesium-dependent phosphatidate cytidylyltransferase catalyzes the conversion of PA into CDP-diacylglycerol. Fifth, CDP-diacylglycerol--glycerol-3-phosphate 3-phosphatidyltransferase synthesizes phosphatidylglycerophosphate (PGP). Sixth, phosphatidylglycerophosphatase and protein-tyrosine phosphatase dephosphorylates PGP to form phosphatidylglycerol (PG). Last, cardiolipin synthase catalyzes the synthesis of cardiolipin by transferring a phosphatidyl group from a second CDP-diacylglycerol to PG. It requires a divalent metal cation cofactor.

References
PMID 16678169, PMID 21173190, PMID 22409430, PMID 18238778, PMID 16460752, PMID 24549054, PMID 7772607, PMID 14702039, PMID 17974005